EMBL GEMs Bacteroides fragilis YCH46: Aromatic Acid Breakdown
Organism: Bacteroides fragilis YCH46
3 reactions and 1 gene.
The model file names no subsystems; reactions are grouped by the subsystem or pathway that their identifiers have in BiGG, VMH, KEGG or MetaCyc, so a group may be only a fragment of its pathway.

1. HPA permease (3HOXPACt2pp)
   H+ [periplasm] + 3 Hydroxyphenylacetic acid [periplasm] => H+ [cytosol] + 3 Hydroxyphenylacetic acid [cytosol]

2. HPA monooxygenase (3HPAOX), EC 1.14.14.9
   H+ + NADH + O2 + 3 Hydroxyphenylacetic acid => H2O + NAD+ + 3-4-Dihydroxyphenylacetate  (cytosol)

3. Phenylacetic acid transport via outer membrane porin (PACt1)
   Phenylacetic acid [extracellular space] <=> Phenylacetic acid [periplasm]
   Genes: YP_099526.1